# Starch and sucrose metabolism - Chlamydia trachomatis RC-J(s)/122
KEGG pathway ctjs00500
Organism: Chlamydia trachomatis RC-J(s)/122 (Prokaryotes > Bacteria > Chlamydiota > Chlamydia)
Derived from the reference map by orthology, which does not show that the pathway is active here.
Only part of this genome's gene assignments is listed here.
Class: Metabolism > Carbohydrate metabolism

## Glycogen biosynthesis, glucose-1P => glycogen/starch (module M00854, complete in this genome)
1) D-Glucose 1-phosphate => UDP-glucose. Reaction R00289.
2) UDP-glucose => Amylose. Reaction R00292.
3) From the substrate of step 1: D-Glucose 1-phosphate => ADP-glucose. ATP + D-Glucose 1-phosphate <=> Diphosphate + ADP-glucose (R00948, EC 2.7.7.27). Catalysed by glucose-1-phosphate adenylyltransferase: CTRC122_02605.
4) ADP-glucose => Amylose. ADP-glucose + Amylose <=> ADP + Amylose (R02421, EC 2.4.1.21). Catalysed by starch synthase: glgA (CTRC122_04370).
5) Amylose <=> Starch (R02110, EC 2.4.1.18). Catalysed by 1,4-alpha-glucan branching enzyme: CTRC122_04780.

## Further reactions
Starch => Maltodextrin. Starch + n H2O <=> (n+1) Maltodextrin (R11261, EC 3.2.1.68). Catalysed by isoamylase: CTRC122_00220.
Starch => D-Glucose 1-phosphate. Starch + Orthophosphate <=> Amylose + D-Glucose 1-phosphate (R02111, EC 2.4.1.1). Catalysed by glycogen phosphorylase: CTRC122_01295; 4-alpha-glucanotransferase: CTRC122_00450.
D-Glucose 6-phosphate <=> D-Fructose 6-phosphate (R00771, EC 5.3.1.9). Catalysed by glucose-6-phosphate isomerase: pgi (CTRC122_02000).
Maltose => D-Glucose + Amylose. Amylose + n D-Glucose <=> n Maltose (R05196, EC 2.4.1.25). Catalysed by 4-alpha-glucanotransferase: CTRC122_00450.

## Modules complete in this genome
Glycogen biosynthesis, glucose-1P => glycogen/starch (M00854)
